Glucosinolate biosynthesis in Chlamydia trachomatis A/7249
Subsystem of Path2Models BMID000000142300, a genome-scale metabolic model of Chlamydia trachomatis A/7249. It holds 3 reactions and 1 gene.
The model assigns no subsystems; reactions are grouped by the KEGG pathway of their KEGG reaction, so a group may be only a fragment of its pathway. Arrows are two-way because the pipeline did not curate directions.

reaction | equation | compartment | EC | gene rule | PMID
L-Leucine:2-oxoglutarate aminotransferase | 4-methyl-2-oxopentanoate + L-glutamate ⇌ L-leucine zwitterion + 2-oxoglutarate | intracellular | 2.6.1.42, 2.6.1.6, 2.6.1.67 | A7249_00833 | -
L-Valine:2-oxoglutarate aminotransferase | 3-methyl-2-oxobutanoate + L-glutamate ⇌ L-valine zwitterion + 2-oxoglutarate | intracellular | 2.6.1.42, 2.6.1.6 | A7249_00833 | -
L-Isoleucine:2-oxoglutarate aminotransferase | 2-oxoglutarate + L-isoleucine zwitterion ⇌ (S)-3-methyl-2-oxovalerate + L-glutamate | intracellular | 2.6.1.42, 2.6.1.67 | A7249_00833 | -